KBase model GCF_000025645.1: Glycine, serine and threonine metabolism
Organism: Thermoanaerobacter thermocopriae
18 reactions and 26 genes.
The model file names no subsystems; reactions are grouped by the subsystem or pathway that their identifiers have in BiGG, VMH, KEGG or MetaCyc, so a group may be only a fragment of its pathway.

1. ATP:L-aspartate 4-phosphotransferase (rxn00337_c0), EC 2.7.2.4
   ATP + L-Aspartate ⇌ ADP + 4-Phospho-L-aspartate  (cytosol)
   Genes: THIT_RS05855
   KEGG R00480

2. L-Aspartate-4-semialdehyde:NADP+ oxidoreductase (phosphorylating) (rxn01643_c0), EC 1.2.1.11
   NADPH + H+ + 4-Phospho-L-aspartate → NADP + Phosphate + L-Aspartate4-semialdehyde  (cytosol)
   Genes: THIT_RS03895
   KEGG R02291

3. L-Homoserine:NAD+ oxidoreductase (rxn01301_c0), EC 1.1.1.3
   NAD + L-Homoserine ⇌ NADH + H+ + L-Aspartate4-semialdehyde  (cytosol)
   Genes: THIT_RS11350 and THIT_RS09165
   KEGG R01773

4. L-Homoserine:NADP+ oxidoreductase (rxn01302_c0), EC 1.1.1.3
   NADP + L-Homoserine ⇌ NADPH + H+ + L-Aspartate4-semialdehyde  (cytosol)
   Genes: THIT_RS11350 and THIT_RS09165
   KEGG R01775

5. ATP:(R)-glycerate 3-phosphotransferase (rxn01102_c0), EC 2.7.1.31
   ATP + Glycerate ⇌ ADP + H+ + 3-Phosphoglycerate  (cytosol)
   Genes: THIT_RS07210
   KEGG R01514

6. 3-Phospho-D-glycerate:NAD+ 2-oxidoreductase (rxn01101_c0), EC 1.1.1.95
   NAD + 3-Phosphoglycerate ⇌ NADH + H+ + 3-Phosphonooxypyruvate  (cytosol)
   Genes: THIT_RS11325 and THIT_RS00825 and THIT_RS00885 and THIT_RS07890 and THIT_RS00845 and THIT_RS02685
   KEGG R01513

7. D-Glycerate:NADP+ 2-oxidoreductase (rxn01013_c0), EC 1.1.1.79, 1.1.1.81
   NADP + Glycerate ⇌ NADPH + H+ + Hydroxypyruvate  (cytosol)
   Genes: THIT_RS08720 and THIT_RS08705 and THIT_RS00895
   KEGG R01392

8. D-Glycerate:NAD+ 2-oxidoreductase (rxn01011_c0), EC 1.1.1.26, 1.1.1.29, 1.1.1.81
   NAD + Glycerate ⇌ NADH + H+ + Hydroxypyruvate  (cytosol)
   Genes: THIT_RS08720 and THIT_RS08705 and THIT_RS00895
   KEGG R01388

9. L-Serine:pyruvate aminotransferase (rxn00422_c0), EC 2.6.1.51
   L-Alanine + Hydroxypyruvate → Pyruvate + L-Serine  (cytosol)
   KEGG R00585

10. L-serine ammonia-lyase (rxn00165_c0), EC 4.2.1.13, 4.3.1.17, 4.3.1.19
   L-Serine → NH3 + Pyruvate  (cytosol)
   Genes: THIT_RS04855 and THIT_RS04850
   KEGG R00220

11. 5,10-Methylenetetrahydrofolate:glycine hydroxymethyltransferase (rxn00692_c0), EC 2.1.2.1
   H2O + Glycine + 5-10-Methylenetetrahydrofolate ⇌ L-Serine + Tetrahydrofolate  (cytosol)
   Genes: THIT_RS09045
   KEGG R00945

12. L-serine hydro-lyase [adding 1-C-(indol-3-yl)glycerol 3-phosphate; L-tryptophan and glyceraldehyde-3-phosphate-forming] (rxn01964_c0), EC 4.2.1.20
   L-Serine + Indoleglycerol phosphate → H2O + L-Tryptophan + Glyceraldehyde3-phosphate  (cytosol)
   Genes: THIT_RS07090 and THIT_RS07085
   KEGG R02722

13. S-aminomethyldihydrolipoylprotein:(6S)-tetrahydrofolate aminomethyltransferase (ammonia-forming) (rxn06600_c0), EC 2.1.2.10
   Tetrahydrofolate + S-Aminomethyldihydrolipoylprotein → NH3 + 5-10-Methylenetetrahydrofolate + Dihydrolipolprotein  (cytosol)
   Genes: THIT_RS01280 and THIT_RS01290
   KEGG R04125

14. dihydrolipoylprotein:NAD+ oxidoreductase (rxn06493_c0), EC 1.8.1.4
   NAD + Dihydrolipolprotein ⇌ NADH + H+ + Lipoylprotein  (cytosol)
   Genes: THIT_RS01300 or THIT_RS01280 or (THIT_RS01280 and THIT_RS01275 and THIT_RS01270)
   KEGG R03815

15. glycine:lipoylprotein oxidoreductase (decarboxylating and acceptor-aminomethylating) (rxn06377_c0), EC 1.4.4.2
   Glycine + H+ + Lipoylprotein → CO2 + S-Aminomethyldihydrolipoylprotein  (cytosol)
   Genes: THIT_RS01270 or THIT_RS01275
   KEGG R03425

16. ATP:L-homoserine O-phosphotransferase (rxn01300_c0), EC 2.7.1.39
   ATP + L-Homoserine ⇌ ADP + H+ + O-Phospho-L-homoserine  (cytosol)
   Genes: THIT_RS11340
   KEGG R01771

17. O-phospho-L-homoserine phosphate-lyase (adding water;L-threonine-forming) (rxn01069_c0), EC 4.2.3.1, 4.2.99.2
   H2O + O-Phospho-L-homoserine → Phosphate + L-Threonine  (cytosol)
   Genes: THIT_RS11345
   KEGG R01466

18. L-threonine ammonia-lyase (2-oxobutanoate-forming) (rxn00737_c0), EC 4.3.1.19
   L-Threonine → NH3 + 2-Oxobutyrate  (cytosol)
   KEGG R00996

Genes: THIT_RS04855, THIT_RS04850, THIT_RS01300, THIT_RS01280, THIT_RS01275, THIT_RS01270, THIT_RS05855, THIT_RS07210, THIT_RS09045, THIT_RS11350, THIT_RS09165, THIT_RS03895, THIT_RS08720, THIT_RS08705, THIT_RS00895, THIT_RS11340, THIT_RS11345, THIT_RS11325, THIT_RS00825, THIT_RS00885, THIT_RS07890, THIT_RS00845, THIT_RS02685, THIT_RS01290, THIT_RS07090, THIT_RS07085